biotin biosynthesis from 8-amino-7-oxononanoate I in an organism or community that the file does not name
Subsystem of ecoli_k12_genome (kshitijtandon/fisabio-gapseq-workshop), a genome-scale metabolic model of an organism or community that the file does not name. It holds 3 reactions and 3 genes.

1. S-Adenosyl-L-methionine:8-amino-7-oxononanoate aminotransferase, EC 2.6.1.62
   S-Adenosyl-L-methionine + 8-Amino-7-oxononanoate <-> 7-8-Diaminononanoate + S-Adenosyl-4-methylthio-2-oxobutanoate  (cytosol)
   Genes: NP_415295.1

2. 7,8-Diaminononanoate:carbon-dioxide cyclo-ligase, EC 6.3.3.3
   CO2 + ATP + 7-8-Diaminononanoate -> Phosphate + 3 H+ + ADP + Dethiobiotin  (cytosol)
   Genes: NP_415299.1

3. Dethiobiotin:sulfur sulfurtransferase, EC 2.8.1.6
   2 S-Adenosyl-L-methionine + Dethiobiotin + 2 Reducedferredoxin + S -> 2 L-Methionine + BIOT + 2 5'-Deoxyadenosine + 2 Oxidizedferredoxin  (cytosol)
   Genes: NP_415296.1

Genes: NP_415299.1, NP_415295.1, NP_415296.1